AGORA2 Variovorax paradoxus 4MFCol3 1: Tyrosine metabolism
Organism: Variovorax paradoxus 4MFCol3 1
10 reactions and 28 genes.

1. 3,4-dihydroxyphenylacetate 2,3-dioxygenase, EC 1.13.11.15
   (3,4-dihydroxyphenyl)acetate + O2 → 5-Carboxymethyl-2-hydroxymuconate semialdehyde + H+  (cytosol)
   Genes: D461_RS0132990

2. 4 carboxy 2 hydroxymuconate 6 semialdehyde dehydrogenase, EC 1.1.1.312
   5-Carboxymethyl-2-hydroxymuconate semialdehyde + H2O + NAD+ → 5-Carboxymethyl-2-hydroxymuconate + 2 H+ + NADH  (cytosol)
   Genes: D461_RS0133115 or D461_RS0133000

3. 5 carboxymethyl 2 hydroxymuconate delta isomerase, EC 5.3.3.10
   5-Carboxymethyl-2-hydroxymuconate ⇌ 5-Carboxy-2-oxohept-3-enedioate  (cytosol)
   Genes: D461_RS0132985

4. 5 carboxy 2 oxohept 3 enedioate decarboxylation, EC 4.1.1.68
   5-Carboxy-2-oxohept-3-enedioate + H+ → 2-Hydroxyhepta-2-4-dienedioate + CO2  (cytosol)
   Genes: D461_RS0108225

5. 2-hydroxyhepta-2,4-diene-1,7-dioate isomerase, EC 4.1.1.68
   2-Hydroxyhepta-2-4-dienedioate ⇌ 2-Oxohept-3-ene-1,7-dioate  (cytosol)
   Genes: D461_RS0108225

6. 2-oxo-hept-3-ene-1,7-dioate hydratase, EC 4.2.1.-
   2-Oxohept-3-ene-1,7-dioate + H2O → 2,4-Dihydroxyhept-2-enedioate  (cytosol)
   Genes: D461_RS0133100 or D461_RS0132980

7. prephenate dehydrogenase, EC 1.3.1.12
   NAD+ + Prephenate → 3-(4-hydroxyphenyl)pyruvate + CO2 + NADH  (cytosol)
   Genes: D461_RS0102915

8. 4-Hydroxyphenylpyruvate:Oxygen Oxidoreductase, EC 1.13.11.27
   3-(4-hydroxyphenyl)pyruvate + O2 → CO2 + homogentisate  (cytosol)
   Genes: D461_RS0120015 or D461_RS0129975

9. Tyrosine Transaminase, EC 2.6.1.1, 2.6.1.5, 2.6.1.57, 2.6.1.9
   2-Oxoglutarate + L-tyrosine ⇌ 3-(4-hydroxyphenyl)pyruvate + L-glutamate  (cytosol)
   Genes: (D461_RS0109995 or D461_RS0132225 or D461_RS0113150 or D461_RS0121565 or D461_RS0108750 or D461_RS0101835 or D461_RS0107850 or D461_RS0115755 or D461_RS0123945 or D461_RS0103850 or D461_RS0114855 or D461_RS0132275 or D461_RS0113705 or D461_RS0110205 or D461_RS0106755) or D461_RS0132795 or (unknown gene and (D461_RS0104560 or D461_RS0126120))

10. PrephenateNADP+ oxidoreductase(decarboxylating), EC 1.3.1.13
   NADP+ + Prephenate → 3-(4-hydroxyphenyl)pyruvate + CO2 + NADPH  (cytosol)
   Genes: D461_RS0102915